Organism: Saccharomyces cerevisiae
Category: Metabolite Pathway / Metabolic

Description
The biosynthesis of cardiolipin (CL) begins in the endoplasmic reticulum. Glycerone phosphate interacts with an NADPH resulting in the release of NADP and glycerol 3-phosphate. Glycerol 3-phosphate reacts with glycerol-3-phosphate O-acyltransferase resulting in the release of 1-acyl-sn-glycerol 3-phosphate (lysophosphatidic acid or LysoPA). The resulting compound reacts with an acyl-CoA via lysophosphatidate acyltransferase, resulting in the release of a phosphatidic acid (PA or 1,2-diacyl-sn-glycerol 3-phosphate). Phosphatidic acid is transported to the mitochondrial outer membrane. Once in, it gets transported into the mitochondrial inner membrane. The phosphatidic acid reacts with cytidine triphosphate through a phosphatidate cytidyltransferase resulting in the release of a CDP-diacylglycerol (CDP-DG). The resulting compound reacts with a glycerol 3-phosphate through a CDP-diacylglycerol-glycerol-3-phosphate 3-phosphatidyltransferase resulting in the release of cytidine monophosphate and phosphatidylglycerophosphate (PGP). PGP reacts with phosphatidylglycerophosphatase GEP4 resulting in the release of phosphatidylglycerol (PG). PG reacts with a CDP-DG through a cardiolipin synthase resulting in the release of CL and cytidine monophosphate. Cardiolipin remodelling begins with the removal of an acyl chain to form 1-monolysocardiolipin (1-MLCL) via the lipase Cld1p. This is followed by the enzyme Taz1p transferring an acyl chain from a phospholipid (e.g. phosphatidylcholine) to reform cardiolipin.

Proteins
Glycerol-3-phosphate O-acyltransferase 2 (GPT2, P36148); Glycerol-3-phosphate O-acyltransferase 1 (SCT1, P32784); acyl-CoA:lyso-phospholipid acyltransferase (ALE1, Q08548); Probable 1-acyl-sn-glycerol-3-phosphate acyltransferase (SLC1, P33333); Lipase 4 (TGL4, P36165); Lysophosphatidic acid:oleoyl-CoA acyltransferase 1 (LOA1, Q06508); Lipase 5 (TGL5, Q12043); CDP-diacylglycerol--glycerol-3-phosphate 3-phosphatidyltransferase (PGS1, P25578); Phosphatidate cytidylyltransferase, mitochondrial (TAM41, P53230); Phosphatidylglycerophosphatase GEP4, mitochondrial (GEP4, P38812); Protein UPS1, mitochondrial (UPS1, Q05776); Mitochondrial distribution and morphology protein 34 (MDM34, P53083); Phosphatidate cytidylyltransferase (CDS1, P38221); Mitochondrial distribution and morphology protein 35 (MDM35, O60200); Maintenance of mitochondrial morphology protein 1 (MMM1, P41800); Mitochondrial distribution and morphology protein 10 (MDM10, P18409); Mitochondrial distribution and morphology protein 12 (MDM12, Q92328); Cardiolipin synthase (CMP-forming) (CRD1, Q07560); lipase Cldp1 (CENPK1137D_3078, N1P9W4); transacylase Taz1p (CENPK1137D_1833, N1NWI7)

Metabolites
(2E)-Hexadecenoyl-CoA; 1-MLCL(0:0/16:0/16:0/16:0); 1-palmitoylglycerol 3-phosphate; 2-MLCL(16:0/16:0/16:0/0:0); CDP-DG(14:1(9Z)/16:1(11Z)); CDP-DG(16:1(9Z)/20:1(13Z)); CL(14:1(9Z)/16:1(11Z)/16:1(9Z)/20:1(13Z)); Coenzyme A; Cytidine monophosphate; Cytidine triphosphate; Glycerol 3-phosphate; Glycerone phosphate; Hydrogen Ion; NADP; NADPH; PA(14:1(9Z)/16:1(11Z)); PG(14:1(9Z)/16:1(11Z)); PGP(14:1(9Z)/16:1(11Z)); Palmityl-CoA; Phosphate; Pyrophosphate; Water

Reactions
1. Hydrogen Ion + Glycerone phosphate + NADPH => NADP + Glycerol 3-phosphate
2. (2E)-Hexadecenoyl-CoA + Glycerol 3-phosphate => Coenzyme A + 1-palmitoylglycerol 3-phosphate; catalyst: Glycerol-3-phosphate O-acyltransferase (GPT2, SCT1)
3. Palmityl-CoA + 1-palmitoylglycerol 3-phosphate => Coenzyme A + PA(14:1(9Z)/16:1(11Z)); catalyst: oleoyl-CoA: lysophosphatidate acyltransferase (LOA1, ALE1, TGL4, SLC1, TGL5)
4. Transport: PA(14:1(9Z)/16:1(11Z)) [Mitochondrial Outer Membrane] => PA(14:1(9Z)/16:1(11Z)) [Inner Membrane]; transporter: Ups1/Mdm35p heterodimer (UPS1, MDM35)
5. Transport: PA(14:1(9Z)/16:1(11Z)) [Endoplasmic Reticulum] => PA(14:1(9Z)/16:1(11Z)) [Mitochondrial Outer Membrane]; transporter: ERMES COMPLEX (MMM1, MDM12, MDM10, MDM34)
6. Cytidine triphosphate + Hydrogen Ion + PA(14:1(9Z)/16:1(11Z)) => Pyrophosphate + CDP-DG(14:1(9Z)/16:1(11Z)); catalyst: Phosphatidate cytidylyltransferase (CDS1, TAM41); EC 2.7.7.41
7. CDP-DG(14:1(9Z)/16:1(11Z)) + Glycerol 3-phosphate => Cytidine monophosphate + Hydrogen Ion + PGP(14:1(9Z)/16:1(11Z)); catalyst: CDP-diacylglycerol--glycerol-3-phosphate 3-phosphatidyltransferase (PGS1); EC 2.7.8.5
8. Water + PGP(14:1(9Z)/16:1(11Z)) => PG(14:1(9Z)/16:1(11Z)) + Phosphate; catalyst: Phosphatidylglycerophosphatase GEP4, mitochondrial (GEP4); EC 3.1.3.27
9. PG(14:1(9Z)/16:1(11Z)) + CDP-DG(16:1(9Z)/20:1(13Z)) => Cytidine monophosphate + Hydrogen Ion + CL(14:1(9Z)/16:1(11Z)/16:1(9Z)/20:1(13Z)); catalyst: Cardiolipin synthase (CMP-forming) (CRD1); EC 2.7.8.41
10. CL(14:1(9Z)/16:1(11Z)/16:1(9Z)/20:1(13Z)) => CL(14:1(9Z)/16:1(11Z)/16:1(9Z)/20:1(13Z)) (the change is not specified)
11. CL(14:1(9Z)/16:1(11Z)/16:1(9Z)/20:1(13Z)) => 1-MLCL(0:0/16:0/16:0/16:0); catalyst: lipase Cldp1 (CENPK1137D_3078)
12. 1-MLCL(0:0/16:0/16:0/16:0) => 2-MLCL(16:0/16:0/16:0/0:0)
13. 2-MLCL(16:0/16:0/16:0/0:0) => 2-MLCL(16:0/16:0/16:0/0:0) (the change is not specified)
14. 2-MLCL(16:0/16:0/16:0/0:0) => CL(14:1(9Z)/16:1(11Z)/16:1(9Z)/20:1(13Z)); catalyst: transacylase Taz1p (CENPK1137D_1833)

References
PMID 8196651, PMID 7961476, PMID 15210723, PMID 7476212, PMID 8789261, PMID 9169874, PMID 11544256, PMID 8196765, PMID 24374639, PMID 7608137, PMID 1332308, PMID 8972579, PMID 8203164

Pathway: Cardiolipin Biosynthesis CL(14:1(9Z)/16:1(11Z)/16:1(9Z)/20:1(13Z)) (SMP0010261, PW011119)